myo-inositol degradation I in an organism or community that the file does not name
Subsystem of SRR22360817_bin.11 (ParkinsonLab/Chicken_microbiome), a genome-scale metabolic model of an organism or community that the file does not name. It holds 3 reactions and 1 gene.
The model file names no subsystems; reactions are grouped by the subsystem or pathway that their identifiers have in BiGG, VMH, KEGG or MetaCyc, so a group may be only a fragment of its pathway.

- NAD + CoA + 3-Oxopropanoate => CO2 + NADH + Acetyl-CoA in the cytosol. 3-Oxopropanoate:NAD+ oxidoreductase (decarboxylating, CoA-acetylating) (EC 1.2.1.18), encoded by k141_10437_6814_5387. KEGG R00705; MetaNetX MNXR101665.
- CoA + NADP + 3-Oxopropanoate => CO2 + Acetyl-CoA + NADPH in the cytosol. 3-Oxopropanoate:NADP+ oxidoreductase (decarboxylating, CoA-acetylating) (EC 1.2.1.18), encoded by k141_10437_6814_5387. KEGG R00706; MetaNetX MNXR106650.
- CoA + NADP + 3-Oxopropanoate <=> H+ + NADPH + Malonyl-CoA in the cytosol. 3-oxopropanoate:NADP+ oxidoreductase (CoA-malonylating) (EC 1.2.1.18), encoded by k141_10437_6814_5387. KEGG R00740; MetaNetX MNXR106663.